A KEGG organism pathway
Organism: Salmonella enterica subsp. enterica serovar Bovismorbificans (Prokaryotes > Bacteria > Enterobacteria > Salmonella)
Genes are placed on KEGG's reference pathway by orthology. The organism may not use every step.

Reactions
Propenoyl-CoA <=> 3-Hydroxypropionyl-CoA. 3-Hydroxypropionyl-CoA <=> Propenoyl-CoA + H2O (R03045, EC 4.2.1.17). Catalysed by 3-hydroxyacyl-CoA dehydrogenase / enoyl-CoA hydratase / 3-hydroxybutyryl-CoA epimerase: fadJ (BN855_24740); 3-hydroxyacyl-CoA dehydrogenase / enoyl-CoA hydratase / 3-hydroxybutyryl-CoA epimerase / enoyl-CoA isomerase: fadB (BN855_40540).
3-Oxopropanoate => Acetyl-CoA. 3-Oxopropanoate + CoA + NAD+ <=> Acetyl-CoA + CO2 + NADH + H+ (R00705, EC 1.2.1.18, 1.2.1.27). Catalysed by malonate-semialdehyde dehydrogenase (acetylating) / methylmalonate-semialdehyde dehydrogenase: BN855_44970.
3-Oxopropanoate => Acetyl-CoA. 3-Oxopropanoate + CoA + NADP+ <=> Acetyl-CoA + CO2 + NADPH + H+ (R00706, EC 1.2.1.18). Catalysed by malonate-semialdehyde dehydrogenase (acetylating) / methylmalonate-semialdehyde dehydrogenase: BN855_44970.
beta-Alanine <=> 3-Oxopropanoate. beta-Alanine + 2-Oxoglutarate <=> 3-Oxopropanoate + L-Glutamate (R00908, EC 2.6.1.19). Catalysed by 4-aminobutyrate aminotransferase / (S)-3-amino-2-methylpropionate transaminase / 5-aminovalerate transaminase: gabT (BN855_28280).
beta-Alanine => Pantothenate. ATP + (R)-Pantoate + beta-Alanine <=> AMP + Diphosphate + Pantothenate (R02473, EC 6.3.2.1). Catalysed by pantoate--beta-alanine ligase: panC (BN855_1950).
L-Aspartate => beta-Alanine. L-Aspartate <=> beta-Alanine + CO2 (R00489, EC 4.1.1.11). Catalysed by aspartate 1-decarboxylase: panD (BN855_1940).
5,6-Dihydrouracil <=> Uracil. 5,6-Dihydrouracil + NAD+ <=> Uracil + NADH + H+ (R00977, EC 1.3.1.1). Catalysed by dihydropyrimidine dehydrogenase (NAD+) subunit PreT: BN855_22750; dihydropyrimidine dehydrogenase (NAD+) subunit PreA: BN855_22760.
4-Aminobutyraldehyde => 4-Aminobutanoate. 4-Aminobutyraldehyde + NAD+ + H2O <=> 4-Aminobutanoate + NADH + H+ (R02549, EC 1.2.1.19). Catalysed by aminobutyraldehyde dehydrogenase: ydcW (BN855_16440).

The pathway described above: beta-Alanine metabolism - Salmonella enterica subsp. enterica serovar Bovismorbificans
KEGG pathway senb00410
Class: Metabolism > Metabolism of other amino acids
